AGORA2 Enterococcus faecium E1620: Starch and sucrose metabolism
Organism: Enterococcus faecium E1620
10 reactions and 13 genes.

1. 1,4-beta-D-Glucan glucohydrolase, EC 3.2.1.21
   cellobiose + Water -> 2 D-glucose  (cytosol)
   Genes: OIK_RS11325 or OIK_RS13840 or OIK_RS09815 or OIK_RS07945 or OIK_RS09170
   MetaNetX MNXR6106

2. beta-glucosidase (methyl-alpha-D-glucoside), EC 3.2.1.21
   Water + alpha-Methyl-D-glucoside <-> D-glucose + methanol  (cytosol)
   Genes: OIK_RS13840 or OIK_RS11325 or OIK_RS09815 or OIK_RS07945 or OIK_RS09170
   MetaNetX MNXR94312

3. beta-glucosidase, EC 3.2.1.21
   Water + beta-Methylglucoside <-> D-glucose + methanol  (cytosol)
   Genes: OIK_RS09815 or OIK_RS11325 or OIK_RS13840 or OIK_RS09170 or OIK_RS07945
   MetaNetX MNXR94313

4. Maltose phosphorylase, EC 2.4.1.8
   Maltose + hydrogenphosphate <-> beta D-Glucose 1-phosphate + D-glucose  (cytosol)
   Genes: (OIK_RS15835 or OIK_RS09315 or OIK_RS08870) and (OIK_RS08870 or OIK_RS15835 or OIK_RS09315)
   MetaNetX MNXR93724

5. alpha,alpha-Trehalose:orthophosphate beta-D-glucosyltransferase, EC 2.4.1.64
   hydrogenphosphate + Trehalose <-> beta D-Glucose 1-phosphate + D-glucose  (cytosol)
   Genes: (OIK_RS09315 or OIK_RS15835 or OIK_RS08870) and (OIK_RS09315 or OIK_RS15835 or OIK_RS08870)
   MetaNetX MNXR93767

6. beta-fructofuranosidase, EC 3.2.1.26
   Water + Sucrose 6-phosphate -> D-Fructose + D-Glucose 6-phosphate  (cytosol)
   Genes: OIK_RS09695
   MetaNetX MNXR82862

7. Alpha-Glucosidase, EC 3.2.1.20
   Water + Maltose -> 2 D-glucose  (cytosol)
   Genes: OIK_RS12965
   KEGG R00028; MetaNetX MNXR101350

8. maltose-6-phosphate hydrolase, EC 3.2.1.122
   Water + Maltose 6-phosphate -> D-Glucose 6-phosphate + D-glucose  (cytosol)
   Genes: OIK_RS11265
   MetaNetX MNXR93691

9. maltose O-acetyltransferase, EC 2.3.1.79
   Acetyl-CoA + Maltose <-> Acetyl-maltose + Coenzyme A  (cytosol)
   Genes: OIK_RS14810
   MetaNetX MNXR3392

10. trehalose-6-phosphate hydrolase, EC 3.2.1.93
   Water + alpha,alpha-Trehalose 6-phosphate -> D-Glucose 6-phosphate + D-glucose  (cytosol)
   Genes: OIK_RS08665
   MetaNetX MNXR93690